895 (emmaatlls/git_repository_emma): Cysteine Metabolism
Organism: an organism or community that the file does not name
17 reactions and 29 genes.
The model file names no subsystems; reactions are grouped by the subsystem or pathway that their identifiers have in BiGG, VMH, KEGG or MetaCyc, so a group may be only a fragment of its pathway.

1. 3-sulfino-alanine transaminase (irreversible) (3SALATAi), EC 2.6.1.1
   3-Sulfino-L-alanine + 2-Oxoglutarate + H+ <-> 3-Sulfinopyruvate + L-Glutamate  (cytosol)

2. Alanyl aminopeptidase (cys-gly) (AMPTASECG), EC 3.4.11.1, 3.4.11.2, 3.4.11.23, 3.4.13.-, 3.4.13.18
   Cys Gly + H2O -> L-Cysteine + Glycine  (cytosol)
   Genes: OKGECE_00385 or OKGECE_01325 or OKGECE_01430 or OKGECE_01448 or OKGECE_02491 or OKGECE_03402

3. Cysteine Desulfhydrase (CYSDS), EC 4.4.1.1, 4.4.1.28, 4.4.1.8
   L-Cysteine + H2O -> Hydrogen sulfide + Ammonium + Pyruvate  (cytosol)
   Genes: OKGECE_03197 or OKGECE_03663

4. Cysteine synthase (CYSS), EC 2.5.1.47, 2.5.1.65
   O-Acetyl-L-serine + Hydrogen sulfide -> Acetate + L-Cysteine + H+  (cytosol)
   Genes: OKGECE_01144 or OKGECE_02045 or OKGECE_03558

5. Cysteine transaminase (CYSTA), EC 2.6.1.1, 2.6.1.3
   2-Oxoglutarate + L-Cysteine -> L-Glutamate + Mercaptopyruvate  (cytosol)
   Genes: OKGECE_03541

6. Cysteine synthase (CYSS_2), EC 2.5.1.47, 2.5.1.65
   O-Acetyl-L-serine + Hydrogen sulfide -> Acetate + L-Cysteine + H+  (cytosol)
   Genes: OKGECE_01144

7. ASPA2
   3-Sulfino-L-alanine + 2-Oxoglutarate + H+ -> 3-Sulfinopyruvate + L-Glutamate  (cytosol)
   Genes: OKGECE_03541

8. Sulfate adenyltransferase (SADT2), EC 2.7.7.4
   ATP + GTP + H2O + Sulfate -> Adenosine 5'-phosphosulfate + GDP + Phosphate + Diphosphate  (cytosol)
   Genes: OKGECE_02936

9. Adenylyl-sulfate kinase (ADSK), EC 2.7.1.25
   Adenosine 5'-phosphosulfate + ATP -> ADP + H+ + 3'-Phosphoadenylyl sulfate  (cytosol)
   Genes: OKGECE_02935 or (OKGECE_02935 and OKGECE_02936)

10. Phosphoadenylyl-sulfate reductase (thioredoxin) (PAPSR), EC 1.8.4.8
   3'-Phosphoadenylyl sulfate + Reduced thioredoxin -> 2 H+ + Adenosine 3',5'-bisphosphate + Sulfite + Oxidized thioredoxin  (cytosol)
   Genes: OKGECE_01247 or OKGECE_01496 or OKGECE_01863 or OKGECE_03413 or OKGECE_03671 or (OKGECE_01247 and OKGECE_01863) or (OKGECE_01496 and OKGECE_01863)

11. 3',5'-bisphosphate nucleotidase (BPNT), EC 3.1.3.7, 3.1.3.97
   H2O + Adenosine 3',5'-bisphosphate -> AMP + Phosphate  (cytosol)
   Genes: OKGECE_01265 or OKGECE_02937

12. Sulfite reductase (NADPH2) (SULR), EC 1.8.1.2
   5 H+ + 3 NADPH + Sulfite -> 3 H2O + Hydrogen sulfide + 3 NADP+  (cytosol)
   Genes: OKGECE_01861 or OKGECE_03376

13. Phosphoadenylyl-sulfate reductase (glutaredoxin) (PAPSR2), EC 1.8.4.8
   Glutaredoxin (reduced) + 3'-Phosphoadenylyl sulfate -> Glutaredoxin (oxidized) + 2 H+ + Adenosine 3',5'-bisphosphate + Sulfite  (cytosol)
   Genes: OKGECE_01305 or OKGECE_01665 or OKGECE_01863 or OKGECE_03267 or (OKGECE_01305 and OKGECE_01863) or (OKGECE_01665 and OKGECE_01863) or (OKGECE_01863 and OKGECE_03267)

14. Serine O-acetyltransferase (SERAT), EC 2.3.1.30
   Acetyl-CoA + L-Serine <-> O-Acetyl-L-serine + CoA  (cytosol)
   Genes: OKGECE_00519 or OKGECE_00955 or OKGECE_02072

15. Cysteine synthase  Thiosulfate (AHSERL4), EC 2.5.1.47, 2.5.1.49, 4.2.99.8
   O-Acetyl-L-serine + Reduced thioredoxin + Thiosulfate -> Acetate + L-Cysteine + H+ + Sulfite + Oxidized thioredoxin  (cytosol)
   Genes: OKGECE_01144

16. O-acetyl-L-serine sulfhydrylase (SLCYSS), EC 2.5.1.47
   O-Acetyl-L-serine + Thiosulfate -> Acetate + S-Sulfo-L-cysteine  (cytosol)
   Genes: OKGECE_01144

17. S-sulfo-L-cysteine sulfite lyase (SCYSSL)
   2 Reduced glutathione + S-Sulfo-L-cysteine -> L-Cysteine + Oxidized glutathione + H+ + Sulfite  (cytosol)